UDP-N-acetyl-D-galactosamine biosynthesis II in an organism or community that the file does not name
Subsystem of output_pathwaytools_CFT073 (PaulineGHG/aucomana), a genome-scale metabolic model of an organism or community that the file does not name. It holds 3 reactions and 3 genes.

- D-glucopyranose + ATP => D-glucopyranose 6-phosphate + ADP + H+ in the cytosol. Glucokinase, encoded by c2927.
- D-glucopyranose 6-phosphate <=> β-D-fructofuranose 6-phosphate in the cytosol. Glucose-6-phosphate isomerase, encoded by c4991.
- α-D-glucosamine 6-phosphate + H2O <=> β-D-fructofuranose 6-phosphate + ammonium in the cytosol. Glucosamine-6-phosphate isomerase, encoded by c0753.

Genes: c2927, c0753, c4991